One subsystem of bg11-EX_photon_e159.35-EX_no3_e0.08-no_N_3d_28Context_Model (extrevaro/e-merlin), a genome-scale metabolic model of an organism or community that the file does not name: 5 reactions and 24 genes.
The model file names no subsystems; reactions are grouped by the subsystem or pathway that their identifiers have in BiGG, VMH, KEGG or MetaCyc, so a group may be only a fragment of its pathway.

1. D-fructose transport in via proton symport (periplasm)
   H+ [periplasm] + D-Fructose [periplasm] → H+ [cytosol] + D-Fructose [cytosol]
   Genes: SGL_RS13045

2. Ammonia ireversible transport (periplasm)
   H+ [periplasm] + Ammonium [periplasm] → H+ [cytosol] + Ammonium [cytosol]
   Genes: SGL_RS03810 or SGL_RS15695 or SGL_RS16895

3. Photon transport ext
   Light [extracellular space] ⇌ Light [periplasm]

4. Photon transport pp
   Light [periplasm] ⇌ Light [cytosol]

5. Active co2 transporter facilitator (tilacoide)
   H2O [cytosol] + 3 H+ [cytosol] + NADPH [cytosol] + Plastoquinone [thylakoid lumen] + CO2 [periplasm] → NADP+ [cytosol] + 3 H+ [thylakoid lumen] + Bicarbonate [cytosol] + Plastoquinol [thylakoid lumen]
   Genes: SGL_RS02610 and SGL_RS06280 and SGL_RS06285 and SGL_RS06290 and SGL_RS06295 and SGL_RS08920 and SGL_RS09745 and SGL_RS09755 and SGL_RS09760 and SGL_RS09990 and SGL_RS10725 and SGL_RS10730 and SGL_RS10735 and SGL_RS11490 and SGL_RS15190 and SGL_RS16595 and SGL_RS16985 and SGL_RS16990 and SGL_RS16995 and SGL_RS17000

Genes: SGL_RS13045, SGL_RS03810, SGL_RS15695, SGL_RS16895, SGL_RS02610, SGL_RS06280, SGL_RS06285, SGL_RS06290, SGL_RS06295, SGL_RS08920, SGL_RS09745, SGL_RS09755, SGL_RS09760, SGL_RS09990, SGL_RS10725, SGL_RS10730, SGL_RS10735, SGL_RS11490, SGL_RS15190, SGL_RS16595, SGL_RS16985, SGL_RS16990, SGL_RS16995, SGL_RS17000

Subsystem: Transport